Lactobacillus plantarum strain Nizo2877 (Tjmoutinho/Lactobacillus): Thiamine metabolism
Organism: Lactiplantibacillus plantarum
8 reactions and 7 genes.
The model file names no subsystems; reactions are grouped by the subsystem or pathway that their identifiers have in BiGG, VMH, KEGG or MetaCyc, so a group may be only a fragment of its pathway.

1. ATP:thiamine diphosphotransferase, EC 2.7.6.2
   ATP + Thiamin ⇌ AMP + TPP + H+  (cytosol)
   Genes: 1590_._155_._peg_._2639

2. ATP:thiamin-phosphate phosphotransferase, EC 2.7.4.16
   ATP + H+ + Thiamine phosphate ⇌ ADP + TPP  (cytosol)
   Genes: 1590_._155_._peg_._2740

3. Thiamin hydrolase, EC 3.5.99.2
   H2O + Thiamin → H+ + Toxopyrimidine + 4-Methyl-5--2-hydroxyethyl-thiazole  (cytosol)
   Genes: 1590_._155_._peg_._507

4. ATP:4-amino-5-hydroxymethyl-2-methylpyrimidine 5-phosphotransferase, EC 2.7.1.49
   ATP + Toxopyrimidine ⇌ ADP + H+ + 4-Amino-5-phosphomethyl-2-methylpyrimidine  (cytosol)
   Genes: 1590_._155_._peg_._407

5. ATP:4-amino-2-methyl-5-phosphomethylpyrimidine phosphotransferase, EC 2.7.4.7
   ATP + H+ + 4-Amino-5-phosphomethyl-2-methylpyrimidine ⇌ ADP + 4-Amino-2-methyl-5-diphosphomethylpyrimidine  (cytosol)
   Genes: 1590_._155_._peg_._407

6. 2-methyl-4-amino-5-hydroxymethylpyrimidine-diphosphate:4-methyl-5-(2-phosphoethyl)-thiazole 2-methyl-4-aminopyridine-5-methenyltransferase, EC 2.5.1.3
   4-Methyl-5--2-phosphoethyl-thiazole + 4-Amino-2-methyl-5-diphosphomethylpyrimidine ⇌ PPi + Thiamine phosphate  (cytosol)
   Genes: 1590_._155_._peg_._408

7. ATP:4-methyl-5-(2-hydroxyethyl)-thiazole 2-phosphotransferase, EC 2.7.1.50
   ATP + 4-Methyl-5--2-hydroxyethyl-thiazole ⇌ ADP + H+ + 4-Methyl-5--2-phosphoethyl-thiazole  (cytosol)
   Genes: 1590_._155_._peg_._406

8. 1-Deoxy-D-xylulose-5-phosphate pyruvate-lyase (carboxylating), EC 2.2.1.7
   Pyruvate + H+ + Glyceraldehyde3-phosphate → CO2 + 1-deoxy-D-xylulose5-phosphate  (cytosol)
   Genes: 1590_._155_._peg_._2083